Pathway: Lipoic acid metabolism - Tenericutes bacterium MO-XQ
KEGG pathway tbm00785
Organism: Tenericutes bacterium MO-XQ (Prokaryotes > Bacteria > Mycoplasmatota > unclassified Tenericutes)
Derived from the reference map by orthology, which does not show that the pathway is active here.
Class: Metabolism > Metabolism of cofactors and vitamins

[Pyruvate oxidation, pyruvate => acetyl-CoA (module M00307, complete in this genome)]
(1) Pyruvate + Thiamin diphosphate => 2-(alpha-Hydroxyethyl)thiamine diphosphate. Pyruvate + Thiamin diphosphate <=> 2-(alpha-Hydroxyethyl)thiamine diphosphate + CO2 (R00014, EC 1.2.4.1). Catalysed by pyruvate dehydrogenase E1 component subunit alpha: BK010_09840; pyruvate dehydrogenase E1 component subunit beta: BK010_09835.
(2) 2-(alpha-Hydroxyethyl)thiamine diphosphate + Enzyme N6-(lipoyl)lysine <=> [Dihydrolipoyllysine-residue acetyltransferase] S-acetyldihydrolipoyllysine + Thiamin diphosphate (R03270, EC 1.2.4.1). Catalysed by pyruvate dehydrogenase E1 component subunit alpha: BK010_09840; pyruvate dehydrogenase E1 component subunit beta: BK010_09835.
(3) [Dihydrolipoyllysine-residue acetyltransferase] S-acetyldihydrolipoyllysine => Acetyl-CoA + Enzyme N6-(dihydrolipoyl)lysine. Acetyl-CoA + Enzyme N6-(dihydrolipoyl)lysine <=> CoA + [Dihydrolipoyllysine-residue acetyltransferase] S-acetyldihydrolipoyllysine (R02569, EC 2.3.1.12). Catalysed by pyruvate dehydrogenase E2 component (dihydrolipoyllysine-residue acetyltransferase): BK010_09830.
- Alternative to steps 1-3: Pyruvate => Acetyl-CoA. Pyruvate + CoA + NAD+ <=> Acetyl-CoA + CO2 + NADH + H+ (R00209, EC 1.2.1.104). Catalysed by pyruvate dehydrogenase E1 component subunit alpha: BK010_09840; pyruvate dehydrogenase E1 component subunit beta: BK010_09835; dihydrolipoyl dehydrogenase: BK010_09825; pyruvate dehydrogenase E2 component (dihydrolipoyllysine-residue acetyltransferase): BK010_09830. Alternatively: 2 Reduced ferredoxin + Acetyl-CoA + CO2 + 2 H+ <=> 2 Oxidized ferredoxin + Pyruvate + CoA (R01196, EC 1.2.7.1). Catalysed by pyruvate-ferredoxin/flavodoxin oxidoreductase: BK010_08165, BK010_08675. Alternatively: Pyruvate + CoA + Oxidized flavodoxin <=> Acetyl-CoA + CO2 + Reduced flavodoxin (R10866, EC 1.2.8.1). Catalysed by pyruvate-ferredoxin/flavodoxin oxidoreductase: BK010_08165, BK010_08675.
(4) Enzyme N6-(dihydrolipoyl)lysine <=> Enzyme N6-(lipoyl)lysine. Enzyme N6-(dihydrolipoyl)lysine + NAD+ <=> Enzyme N6-(lipoyl)lysine + NADH + H+ (R07618, EC 1.8.1.4). Catalysed by dihydrolipoyl dehydrogenase: BK010_09825.

[Glycine cleavage system (module M00621, complete in this genome)]
(1) Glycine + Lipoylprotein <=> [Protein]-S8-aminomethyldihydrolipoyllysine + CO2 (R03425, EC 1.4.4.2). Catalysed by glycine cleavage system P protein (glycine dehydrogenase) subunit 1: BK010_02670; glycine cleavage system P protein (glycine dehydrogenase) subunit 2: BK010_02665.
(2) [Protein]-S8-aminomethyldihydrolipoyllysine + Tetrahydrofolate <=> Dihydrolipoylprotein + 5,10-Methylenetetrahydrofolate + Ammonia (R04125, EC 2.1.2.10). Catalysed by glycine cleavage system T protein (aminomethyltransferase): BK010_02680.
(3) Dihydrolipoylprotein <=> Lipoylprotein. Dihydrolipoylprotein + NAD+ <=> Lipoylprotein + NADH + H+ (R03815, EC 1.8.1.4). Catalysed by dihydrolipoyl dehydrogenase: BK010_09825.
(4) From the substrate of step 2: Glycine + Tetrahydrofolate => Ammonia + 5,10-Methylenetetrahydrofolate. Glycine + Tetrahydrofolate + NAD+ <=> 5,10-Methylenetetrahydrofolate + Ammonia + CO2 + NADH + H+ (R01221, EC 1.4.1.27). Catalysed by glycine cleavage system P protein (glycine dehydrogenase) subunit 1: BK010_02670; glycine cleavage system P protein (glycine dehydrogenase) subunit 2: BK010_02665; dihydrolipoyl dehydrogenase: BK010_09825; glycine cleavage system T protein (aminomethyltransferase): BK010_02680; glycine cleavage system H protein: BK010_02675.

[Further reactions]
- (R)-Lipoate => Lipoyl-AMP. ATP + (R)-Lipoate <=> Diphosphate + Lipoyl-AMP (R07770, EC 6.3.1.20). Catalysed by lipoate---protein ligase: BK010_05805.
- Octanoic acid => [Lipoyl-carrier protein E2]-N6-octanoyl-L-lysine. ATP + Octanoic acid + Lipoyl-carrier protein E2 <=> [Lipoyl-carrier protein E2]-N6-octanoyl-L-lysine + AMP + Diphosphate (R12429, EC 6.3.1.20). Catalysed by lipoate---protein ligase: BK010_05805.
- (R)-Lipoate => Lipoylprotein. ATP + (R)-Lipoate + Glycine cleavage system H <=> Lipoylprotein + AMP + Diphosphate (R12433, EC 6.3.1.20). Catalysed by lipoate---protein ligase: BK010_05805.
- Dihydrolipoate => Dihydrolipoyl-AMP. ATP + Dihydrolipoate <=> Dihydrolipoyl-AMP + Diphosphate (R12434). Catalysed by lipoate---protein ligase: BK010_05805.
- (R)-Lipoate => Enzyme N6-(lipoyl)lysine. ATP + (R)-Lipoate + Lipoyl-carrier protein E2 <=> Enzyme N6-(lipoyl)lysine + AMP + Diphosphate (R12449, EC 6.3.1.20). Catalysed by lipoate---protein ligase: BK010_05805.

[Modules complete in this genome]
- Glycine cleavage system (M00621)
- Pyruvate oxidation, pyruvate => acetyl-CoA (M00307)
